Histidine metabolism in Corynebacterium diphtheriae bv. mitis
Subsystem of 1806053.29 (emmamglass/PATHGENN), a genome-scale metabolic model of Corynebacterium diphtheriae bv. mitis. It holds 10 reactions and 13 genes.
The model file names no subsystems; reactions are grouped by the subsystem or pathway that their identifiers have in BiGG, VMH, KEGG or MetaCyc, so a group may be only a fragment of its pathway.
The model names genes by KEGG entries, such as cdi:DIP1256. These are probably homologs, not this organism's own genes.

- ATP + PRPP -> PPi + H+ + Phosphoribosyl-ATP in the cytosol. Phosphoribosyladenosine Triphosphate:Pyrophosphate Phosphoribosyltransferase (EC 2.4.2.17), encoded by cdi:DIP1256.
- Phosphoribosyl-ATP + H2O -> PPi + 2 H+ + Phosphoribosyl-AMP in the cytosol. Phosphoribosyl-Atp Pyrophosphatase (EC 3.6.1.31), encoded by cdi:DIP1257.
- Phosphoribosyl-AMP + H2O <-> phosphoribosylformiminoaicar-phosphate in the cytosol. 1-(5-phospho-D-ribosyl)-AMP 1,6-hydrolase (EC 3.5.4.19), encoded by cdi:DIP1557.
- phosphoribosylformiminoaicar-phosphate <-> phosphoribulosylformimino-AICAR-phosphate in the cytosol. 1-(5-Phosphoribosyl)-5-[(5-Phosphoribosylamino)Methylideneamino]Imidazole-4-Carboxamide Ketol-Isomerase (EC 5.3.1.16), encoded by asoc:CB4_00739.
- phosphoribulosylformimino-AICAR-phosphate + L-Glutamine -> D-erythro-imidazol-glycerol-phosphate + L-Glutamate + H+ + AICAR in the cytosol. GLUTAMIDOTRANS-RXN (EC 2.4.2.-, 4.1.3.-, 4.3.2.10), encoded by cdp:CD241_1499 or cdh:CDB402_1463.
- imidazole acetol-phosphate + L-Glutamate <-> 2-Oxoglutarate + L-histidinol-phosphate in the cytosol. 5-Amino-2-oxopentanoate:2-oxoglutarate aminotransferase (EC 2.6.1.9), encoded by cdd:CDCE8392_0135 or cdi:DIP1565 or cdi:DIP1681.
- L-histidinol-phosphate + H2O -> L-Histidinol + Phosphate in the cytosol. HISTIDPHOS-RXN (EC 3.1.3.15), encoded by ckp:ckrop_1443 or cdr:CDHC03_0665.
- NAD + L-Histidinol <-> NADH + H+ + L-Histidinal in the cytosol. Histidinol dehydrogenase (EC 1.1.1.23), encoded by cde:CDHC02_1453.
- L-Histidinal + H2O + NAD <-> L-Histidine + NADH + 2 H+ in the cytosol. Histidinal dehydrogenase (EC 1.1.1.23), encoded by cde:CDHC02_1453.
- D-erythro-imidazol-glycerol-phosphate -> H2O + imidazole acetol-phosphate in the cytosol. D-erythro-1-(Imidazol-4-yl)glycerol 3-phosphate hydro-lyase (EC 4.2.1.19), encoded by cdi:DIP1564.